KBase model GCF_000967915.1: Pyrimidine metabolism
Organism: Acholeplasma brassicae
50 reactions and 29 genes.
The model file names no subsystems; reactions are grouped by the subsystem or pathway that their identifiers have in BiGG, VMH, KEGG or MetaCyc, so a group may be only a fragment of its pathway.

1. ATP:CMP phosphotransferase (rxn00364_c0), EC 2.7.4.14, 2.7.4.25
   ATP + CMP + H+ ⇌ ADP + CDP  (cytosol)
   Genes: BN853_RS08755

2. 2'-Deoxycytidine diphosphate:oxidized-thioredoxin 2'-oxidoreductase (rxn06076_c0), EC 1.17.4.1
   CDP + trdrd → H2O + dCDP + trdox  (cytosol)
   Genes: BN853_RS08515

3. ATP:dCMP phosphotransferase (rxn01219_c0), EC 2.7.4.14, 2.7.4.25
   ATP + H+ + dCMP ⇌ ADP + dCDP  (cytosol)
   Genes: BN853_RS08755

4. dCTP:cytidine 5'-phosphotransferase (rxn01705_c0), EC 2.7.1.48
   dCTP + Cytidine ⇌ CMP + H+ + dCDP  (cytosol)
   Genes: BN853_RS06700

5. dCTP:uridine 5'-phosphotransferase (rxn01674_c0), EC 2.7.1.48
   Uridine + dCTP ⇌ H+ + UMP + dCDP  (cytosol)
   Genes: BN853_RS06700

6. dATP:uridine 5'-phosphotransferase (rxn01129_c0), EC 2.7.1.48
   dATP + Uridine ⇌ H+ + UMP + dADP  (cytosol)
   Genes: BN853_RS06700

7. dTTP:uridine 5'-phosphotransferase (rxn01516_c0), EC 2.7.1.48
   Uridine + TTP ⇌ H+ + UMP + dTDP  (cytosol)
   Genes: BN853_RS06700

8. Uridine 5'-monophosphate phosphohydrolase (rxn00708_c0), EC 3.1.3.5
   H2O + UMP → Phosphate + Uridine  (cytosol)
   Genes: BN853_RS06615

9. UTP:uridine 5'-phosphotransferase (rxn00712_c0), EC 2.7.1.48
   UTP + Uridine ⇌ UDP + H+ + UMP  (cytosol)
   Genes: BN853_RS06700

10. dGTP:uridine 5'-phosphotransferase (rxn01370_c0), EC 2.7.1.48
   dGTP + Uridine ⇌ H+ + UMP + dGDP  (cytosol)
   Genes: BN853_RS06700

11. GTP:uridine 5'-phosphotransferase (rxn00713_c0), EC 2.7.1.48
   GTP + Uridine ⇌ GDP + H+ + UMP  (cytosol)
   Genes: BN853_RS06700 or BN853_RS04495

12. ATP:uridine 5'-phosphotransferase (rxn00709_c0), EC 2.7.1.48
   ATP + Uridine ⇌ ADP + H+ + UMP  (cytosol)
   Genes: BN853_RS06700 or BN853_RS04495

13. dUTP:uridine 5'-phosphotransferase (rxn01679_c0), EC 2.7.1.48
   Uridine + dUTP ⇌ H+ + UMP + dUDP  (cytosol)
   Genes: BN853_RS06700

14. ITP:uridine 5'-phosphotransferase (rxn00715_c0), EC 2.7.1.48
   ITP + Uridine ⇌ H+ + IDP + UMP  (cytosol)
   Genes: BN853_RS06700 or BN853_RS04495

15. ITP:cytidine 5'-phosphotransferase (rxn00707_c0), EC 2.7.1.48
   ITP + Cytidine ⇌ CMP + H+ + IDP  (cytosol)
   Genes: BN853_RS08755

16. ATP:UMP phosphotransferase (rxn00119_c0), EC 2.7.4.14, 2.7.4.22, 2.7.4.4
   ATP + H+ + UMP → ADP + UDP  (cytosol)

17. dUTP:cytidine 5'-phosphotransferase (rxn01706_c0), EC 2.7.1.48
   dUTP + Cytidine ⇌ CMP + H+ + dUDP  (cytosol)
   Genes: BN853_RS06700

18. dGTP:cytidine 5'-phosphotransferase (rxn01510_c0), EC 2.7.1.48
   dGTP + Cytidine ⇌ CMP + H+ + dGDP  (cytosol)
   Genes: BN853_RS06700

19. Uridine:phosphate alpha-D-ribosyltransferase (rxn01366_c0), EC 2.4.2.2, 2.4.2.3
   Phosphate + Uridine ⇌ Uracil + Ribose 1-phosphate  (cytosol)
   Genes: BN853_RS03995 or BN853_RS06520

20. uracil hydro-lyase (adding D-ribose 5-phosphate;pseudouridine-5'-phosphate-forming) (rxn00776_c0), EC 3.2.-.-, 4.2.1.70
   Uracil + ribose-5-phosphate → H2O + Pseudouridine 5'-phosphate  (cytosol)
   Genes: (BN853_RS01400 and BN853_RS04570) or (BN853_RS04180 and BN853_RS06160 and BN853_RS05860 and BN853_RS05090)

21. UMP:diphosphate phospho-alpha-D-ribosyltransferase (rxn00711_c0), EC 2.4.2.9
   Uracil + PRPP → PPi + H+ + UMP  (cytosol)
   Genes: BN853_RS01695 and BN853_RS00940

22. deoxyuridine:orthophosphate 2-deoxy-D-ribosyltransferase (rxn01799_c0), EC 2.4.2.1, 2.4.2.23, 2.4.2.3
   Phosphate + Deoxyuridine ⇌ Uracil + deoxyribose-1-phosphate  (cytosol)
   Genes: BN853_RS03950 or BN853_RS03995

23. Cytidine:orthophosphate alpha-D-ribosyltransferase (rxn01648_c0), EC 2.4.2.2
   Phosphate + Cytidine ⇌ Cytosine + Ribose 1-phosphate  (cytosol)
   Genes: BN853_RS03995

24. dTTP:cytidine 5'-phosphotransferase (rxn01515_c0), EC 2.7.1.48
   TTP + Cytidine ⇌ CMP + H+ + dTDP  (cytosol)
   Genes: BN853_RS06700

25. ATP:dTMP phosphotransferase (rxn01513_c0), EC 2.7.4.12, 2.7.4.13, 2.7.4.9
   ATP + H+ + dTMP ⇌ ADP + dTDP  (cytosol)
   Genes: BN853_RS01405

26. dATP:cytidine 5'-phosphotransferase (rxn01128_c0), EC 2.7.1.48
   dATP + Cytidine ⇌ CMP + H+ + dADP  (cytosol)
   Genes: BN853_RS06700

27. NADPH:oxidized-thioredoxin oxidoreductase (rxn05289_c0), EC 1.6.4.5, 1.8.1.9
   NADPH + H+ + trdox ⇌ NADP + trdrd  (cytosol)
   Genes: BN853_RS00845 and BN853_RS04920 and BN853_RS08160 and BN853_RS01375

28. 2'-Deoxyuridine 5'-triphosphate:oxydized-thioredoxin 2'-oxidoreductase (rxn05235_c0), EC 1.17.4.2
   CTP + trdrd → H2O + dCTP + trdox  (cytosol)
   Genes: BN853_RS08360

29. 2'-Deoxyuridine 5'-triphosphate:oxydized-thioredoxin 2'-oxidoreductase (rxn05236_c0), EC 1.17.4.2
   UTP + trdrd → H2O + dUTP + trdox  (cytosol)
   Genes: BN853_RS08360

30. dUTP nucleotidohydrolase (rxn01519_c0), EC 3.6.1.19, 3.6.1.23
   H2O + dUTP → PPi + 2 H+ + dUMP  (cytosol)
   Genes: BN853_RS06830

31. ATP:deoxyuridine 5'-phosphotransferase (rxn01518_c0), EC 2.7.1.21
   ATP + Deoxyuridine ⇌ ADP + H+ + dUMP  (cytosol)
   Genes: BN853_RS01010

32. 2'-Deoxyuridine 5'-monophosphate phosphohydrolase (rxn01521_c0), EC 3.1.3.5
   H2O + dUMP → Phosphate + Deoxyuridine  (cytosol)
   Genes: BN853_RS06615 or BN853_RS03930

33. 5,10-Methylenetetrahydrofolate:dUMP C-methyltransferase (rxn01520_c0), EC 2.1.1.45
   5-10-Methylenetetrahydrofolate + dUMP → dTMP + Dihydrofolate  (cytosol)
   Genes: BN853_RS03975

34. Thymidylate 5'-phosphohydrolase (rxn01145_c0), EC 3.1.3.35, 3.1.3.5
   H2O + dTMP → Phosphate + Thymidine  (cytosol)
   Genes: BN853_RS06615

35. ATP:thymidine 5'-phosphotransferase (rxn01143_c0), EC 2.7.1.21
   ATP + Thymidine ⇌ ADP + H+ + dTMP  (cytosol)
   Genes: BN853_RS01010

36. 2'-Deoxyuridine 5'-diphosphate:oxidized-thioredoxin 2'-oxidoreductase (rxn06075_c0), EC 1.17.4.1
   UDP + trdrd → H2O + dUDP + trdox  (cytosol)
   Genes: BN853_RS08515

37. 2'-Deoxycytidine 5'-monophosphate phosphohydrolase (rxn01218_c0), EC 3.1.3.-, 3.1.3.5
   H2O + dCMP → Phosphate + Deoxycytidine  (cytosol)
   Genes: BN853_RS06615

38. Deoxycytidine aminohydrolase (rxn01800_c0), EC 3.5.4.14, 3.5.4.5
   H2O + H+ + Deoxycytidine → NH3 + Deoxyuridine  (cytosol)
   Genes: BN853_RS03635

39. dCMP aminohydrolase (rxn01217_c0), EC 3.5.4.12
   H2O + H+ + dCMP → NH3 + dUMP  (cytosol)
   Genes: BN853_RS04160

40. Cytidine-5'-monophosphate phosphohydrolase (rxn00363_c0), EC 3.1.3.5, 3.1.3.91
   H2O + CMP → Phosphate + Cytidine  (cytosol)
   Genes: BN853_RS06615

41. GTP:cytidine 5'-phosphotransferase (rxn00369_c0), EC 2.7.1.-, 2.7.1.48
   GTP + Cytidine ⇌ GDP + CMP + H+  (cytosol)
   Genes: BN853_RS06700 or BN853_RS04495

42. ATP:cytidine 5'-phosphotransferase (rxn00365_c0), EC 2.7.1.-, 2.7.1.213, 2.7.1.48
   ATP + Cytidine ⇌ ADP + CMP + H+  (cytosol)
   Genes: BN853_RS06700 or BN853_RS04495

43. UTP:cytidine 5'-phosphotransferase (rxn00368_c0), EC 2.7.1.48
   UTP + Cytidine ⇌ UDP + CMP + H+  (cytosol)
   Genes: BN853_RS06700 or BN853_RS04495

44. Cytidine aminohydrolase (rxn01368_c0), EC 3.5.4.5
   H2O + H+ + Cytidine → NH3 + Uridine  (cytosol)
   Genes: BN853_RS03635

45. UTP:L-glutamine amido-ligase (ADP-forming) (rxn00412_c0), EC 6.3.4.2
   H2O + ATP + L-Glutamine + UTP → ADP + Phosphate + L-Glutamate + CTP + 2 H+  (cytosol)
   Genes: BN853_RS08420

46. UTP:ammonia ligase(ADP-forming) (rxn00410_c0), EC 6.3.4.2
   ATP + NH3 + UTP ⇌ ADP + Phosphate + CTP + 2 H+  (cytosol)
   Genes: BN853_RS08420

47. (S)-Dihydroorotate amidohydrolase (rxn01465_c0), EC 3.5.2.3
   H+ + N-Carbamoyl-L-aspartate → H2O + S-Dihydroorotate  (cytosol)

48. (S)-dihydroorotate:fumarate oxidoreductase (rxn01360_c0), EC 1.3.3.1, 1.3.98.1
   O2 + S-Dihydroorotate → H2O2 + Orotate  (cytosol)

49. Orotidine-5'-phosphate:diphosphate phospho-alpha-D-ribosyl-transferase (rxn01362_c0), EC 2.4.2.10
   PRPP + Orotate → PPi + H+ + Orotidylic acid  (cytosol)

50. orotidine-5'-phosphate carboxy-lyase (UMP-forming) (rxn00710_c0), EC 4.1.1.23
   H+ + Orotidylic acid → CO2 + UMP  (cytosol)

Genes: BN853_RS08755, BN853_RS06700, BN853_RS06615, BN853_RS08360, BN853_RS04160, BN853_RS04495, BN853_RS01010, BN853_RS01400, BN853_RS04570, BN853_RS04180, BN853_RS06160, BN853_RS05860, BN853_RS05090, BN853_RS01695, BN853_RS00940, BN853_RS08420, BN853_RS03995, BN853_RS06520, BN853_RS03635, BN853_RS08515, BN853_RS03930, BN853_RS03950, BN853_RS06830, BN853_RS01405, BN853_RS00845, BN853_RS04920, BN853_RS08160, BN853_RS01375, BN853_RS03975